Methane metabolism - Pasteurella multocida subsp. multocida 3480
KEGG pathway pul00680
Organism: Pasteurella multocida subsp. multocida 3480 (Prokaryotes > Bacteria > other Gammaproteobacteria > Pasteurella)
Genes are placed on KEGG's reference pathway by orthology. The organism may not use every step.
Class: Metabolism > Energy metabolism

Methane is metabolized principally by methanotrophs and methanogens in the global carbon cycle. Methanotrophs consume methane as the only source of carbon, while methanogens produce methane as a metabolic byproduct. Methylotrophs, which are microorganisms that can obtain energy for growth by oxidizing one-carbon compounds, such as methanol and methane, are situated between methanotrophs and methanogens. Methanogens can obtain energy for growth by converting a limited number of substrates to methane under anaerobic conditions. Three types of methanogenic pathways are known: CO2 to methane, methanol to methane, and acetate to methane. Methanogens use 2-mercaptoethanesulfonate (CoM; coenzyme M) as the terminal methyl carrier in methanogenesis and have four enzymes for CoM biosynthesis. Coenzyme B-Coenzyme M heterodisulfide reductase (Hdr), requiring for the final reaction steps of methanogenic pathway, is divided into two types: cytoplasmic HdrABC in most methanogens and membrane-bound HdrED in Methanosarcina species. In methanotrophs and methyltrophs methane is oxidized to form formaldehyde, which is at the diverging point for further oxidation to CO2 for energy source and assimilation for biosynthesis. There are three pathways that convert formaldehyde to C2 or C3 compounds: serine pathway, ribulose monophosphate pathway, and xylulose monophosphate pathway. The first two pathways are found in prokaryotes and the third is found in yeast. As a special case of methylotrophs, various amines can be used as carbon sources in trimethylamine metabolism.

## Serine biosynthesis, glycerate-3P => serine (module M00020, complete in this genome)
(1) 3-Phospho-D-glycerate => 3-Phosphonooxypyruvate. 3-Phospho-D-glycerate + NAD+ <=> 3-Phosphonooxypyruvate + NADH + H+ (R01513, EC 1.1.1.95). Catalysed by D-3-phosphoglycerate dehydrogenase / 2-oxoglutarate reductase: NT08PM_2006.
(2) 3-Phosphonooxypyruvate => O-Phospho-L-serine. O-Phospho-L-serine + 2-Oxoglutarate <=> 3-Phosphonooxypyruvate + L-Glutamate (R04173, EC 2.6.1.52). Catalysed by phosphoserine aminotransferase: NT08PM_0423.
(3) O-Phospho-L-serine => L-Serine. O-Phospho-L-serine + H2O <=> L-Serine + Orthophosphate (R00582, EC 3.1.3.3). Catalysed by phosphoserine phosphatase: NT08PM_1991.

## Formaldehyde assimilation, serine pathway (module M00346, partly present)
(1) Glycine => L-Serine. 5,10-Methylenetetrahydrofolate + Glycine + H2O <=> Tetrahydrofolate + L-Serine (R00945, EC 2.1.2.1). Catalysed by glycine hydroxymethyltransferase: NT08PM_1102.
(2) L-Serine => Hydroxypyruvate. Reaction R00588. No gene is listed for this step.
(3) Hydroxypyruvate => D-Glycerate. D-Glycerate + NAD+ <=> Hydroxypyruvate + NADH + H+ (R01388, EC 1.1.1.29). Catalysed by glycerate dehydrogenase: NT08PM_0741.
(4) D-Glycerate => 2-Phospho-D-glycerate. Reaction R08572. No gene is listed for this step.
(5) 2-Phospho-D-glycerate <=> Phosphoenolpyruvate. 2-Phospho-D-glycerate <=> Phosphoenolpyruvate + H2O (R00658, EC 4.2.1.11). Catalysed by enolase 1/2/3: NT08PM_1524.
(6) Phosphoenolpyruvate => Oxaloacetate. Orthophosphate + Oxaloacetate <=> H2O + Phosphoenolpyruvate + CO2 (R00345, EC 4.1.1.31). Catalysed by phosphoenolpyruvate carboxylase: NT08PM_0754.
(7) Oxaloacetate => (S)-Malate. (S)-Malate + NAD+ <=> Oxaloacetate + NADH + H+ (R00342, EC 1.1.1.37). Catalysed by malate dehydrogenase: NT08PM_0750.
(8) (S)-Malate => L-Malyl-CoA. Reaction R01256. No gene is listed for this step.
(9) L-Malyl-CoA => Glyoxylate. Reaction R00473. No gene is listed for this step.
(10) Glyoxylate => Glycine. Reaction R00588. No gene is listed for this step.

## Formaldehyde assimilation, xylulose monophosphate pathway (module M00344, partly present)
(1) Formaldehyde => Glycerone. Reaction R01440. No gene is listed for this step.
(2) Glycerone => Glycerone phosphate. Reaction R01011. No gene is listed for this step.
(3) Glycerone phosphate <=> D-Fructose 1,6-bisphosphate. D-Fructose 1,6-bisphosphate <=> Glycerone phosphate + D-Glyceraldehyde 3-phosphate (R01068, EC 4.1.2.13). Catalysed by fructose-bisphosphate aldolase, class II: NT08PM_1533, NT08PM_1684.
(4) D-Fructose 1,6-bisphosphate => D-Fructose 6-phosphate. D-Fructose 1,6-bisphosphate + H2O <=> D-Fructose 6-phosphate + Orthophosphate (R00762, EC 3.1.3.11). Catalysed by fructose-1,6-bisphosphatase II: NT08PM_1801; fructose-1,6-bisphosphatase I: NT08PM_0320.

## Further reactions
- Acetate <=> Acetyl phosphate. ATP + Acetate <=> ADP + Acetyl phosphate (R00315, EC 2.7.2.1). Catalysed by acetate kinase: NT08PM_0568.
- Acetyl phosphate <=> Acetyl-CoA. Acetyl-CoA + Orthophosphate <=> CoA + Acetyl phosphate (R00230, EC 2.3.1.8). Catalysed by phosphate acetyltransferase: NT08PM_0567.
- Acetate <=> Acetyl-CoA. ATP + Acetate + CoA <=> AMP + Diphosphate + Acetyl-CoA (R00235, EC 6.2.1.1). Catalysed by acetyl-CoA synthetase: NT08PM_0577.
- (2R)-3-Sulfolactate => 3-Sulfopyruvate. (2R)-3-Sulfolactate + NAD+ <=> 3-Sulfopyruvate + NADH + H+ (R07136, EC 1.1.1.37). Catalysed by malate dehydrogenase: NT08PM_0750.
- D-Fructose 6-phosphate => D-Fructose 1,6-bisphosphate. ATP + D-Fructose 6-phosphate <=> ADP + D-Fructose 1,6-bisphosphate (R00756, EC 2.7.1.11). Catalysed by 6-phosphofructokinase 1: NT08PM_1272.
- L-Serine => 5,10-Methylenetetrahydromethanopterin. L-Serine + 5,6,7,8-Tetrahydromethanopterin <=> 5,10-Methylenetetrahydromethanopterin + Glycine + H2O (R09099, EC 2.1.2.1). Catalysed by glycine hydroxymethyltransferase: NT08PM_1102.
- 2-Phospho-D-glycerate <=> 3-Phospho-D-glycerate (R01518, EC 5.4.2.11). Catalysed by 2,3-bisphosphoglycerate-dependent phosphoglycerate mutase: NT08PM_1832.
- Formate => CO2. Formate + NAD+ <=> H+ + CO2 + NADH (R00519, EC 1.17.1.9). Catalysed by formate dehydrogenase major subunit: NT08PM_0906, NT08PM_0905; formate dehydrogenase iron-sulfur subunit: NT08PM_0907; formate dehydrogenase subunit gamma: NT08PM_0908.
- Trimethylamine N-oxide => Trimethylamine. Trimethylamine + 2 Ferricytochrome c + H2O <=> Trimethylamine N-oxide + 2 Ferrocytochrome c + 2 H+ (R02560, EC 1.7.2.3). Catalysed by trimethylamine-N-oxide reductase (cytochrome c): NT08PM_1602; trimethylamine-N-oxide reductase (cytochrome c): NT08PM_0768.

## Other genes on the map
- NT08PM_1603: trimethylamine-N-oxide reductase c-type cytochrome TorC [K03532]
- NT08PM_1601: chaperone protein TorD [K03533]
- NT08PM_0767: TorC protein [K07821]

## Compounds on the reference map, across all species
CO2; Pyruvate; Acetyl-CoA; Acetate; Oxaloacetate; Glycine; Glyoxylate; Formate; L-Serine; Formaldehyde; Phosphoenolpyruvate; L-Tyrosine; D-Fructose 6-phosphate; Tetrahydrofolate; Glycerone phosphate; D-Glyceraldehyde 3-phosphate; Methanol; 5,10-Methylenetetrahydrofolate; (S)-Malate; Hydroxypyruvate; Glycerone; 3-Phospho-D-glycerate; D-Ribulose 5-phosphate; Methylamine; Acetyl phosphate; D-Xylulose 5-phosphate; CO; D-Glycerate; 2-Oxoadipate; D-Fructose 1,6-bisphosphate; Tyramine; Dimethylamine; Trimethylamine; Sulfoacetaldehyde; 2-Phospho-D-glycerate; Methanofuran; Coenzyme F420; Formylmethanofuran; O-Phospho-L-serine; S-Formylglutathione; N-Methyl-L-glutamate; Reduced coenzyme F420; Trimethylamine N-oxide; 5,6,7,8-Tetrahydromethanopterin; 5-Formyl-5,6,7,8-tetrahydromethanopterin; Methane; 3-Phosphonooxypyruvate; Coenzyme M; 2-(Methylthio)ethanesulfonate; 5,10-Methenyltetrahydromethanopterin; L-Malyl-CoA; 5,10-Methylenetetrahydromethanopterin; 5-Methyl-5,6,7,8-tetrahydromethanopterin; Coenzyme B; 5-Amino-6-(1-D-ribitylamino)uracil; Coenzyme M 7-mercaptoheptanoylthreonine-phosphate heterodisulfide; 3-Sulfopyruvate; D-arabino-Hex-3-ulose 6-phosphate; (2R)-O-Phospho-3-sulfolactate; (2R)-3-Sulfolactate; S-(Hydroxymethyl)glutathione; (R)-(Homo)2-citrate; 2-Oxopimelate; 2-Oxosuberate; 7-Oxoheptanoic acid; 7-Mercaptoheptanoic acid; 7-Mercaptoheptanoylthreonine; (-)-threo-Iso(homo)2-citrate; (R)-(Homo)3-citrate; (-)-threo-Iso(homo)3-citrate; 5-Methyl-H4SPT; Tetrahydrosarcinapterin; Coenzyme F420-3; Coenzyme F420-1; Coenzyme F420-0; 7,8-Didemethyl-8-hydroxy-5-deazariboflavin; (2S)-Lactyl-2-diphospho-5'-guanosine; (2S)-2-Phospholactate; cis-(Homo)2-aconitate; cis-(Homo)3-aconitate; gamma-Glutamyltyramine; (5-Formylfuran-3-yl)methyl phosphate; [5-(Aminomethyl)furan-3-yl]methyl phosphate; [5-(Aminomethyl)furan-3-yl]methyl diphosphate; (4-{4-[2-(gamma-L-Glutamylamino)ethyl]phenoxymethyl}furan-2-yl)methanamine; 5-Amino-5-(4-hydroxybenzyl)-6-(D-ribitylimino)-5,6-dihydrouracil; Dehydro coenzyme F420-0; Enolpyruvoyl-2-diphospho-5'-guanosine

## Modules complete in this genome
- Serine biosynthesis, glycerate-3P => serine (M00020)

## Related pathways
- Glycolysis / Gluconeogenesis; Pentose phosphate pathway; Glycine, serine and threonine metabolism; Lysine biosynthesis; Glyoxylate and dicarboxylate metabolism; Other carbon fixation pathways; Riboflavin metabolism; Folate biosynthesis; Nitrogen metabolism; Sulfur metabolism
